One subsystem of 378_genome (pavan-kumar-s/community_modelling), a genome-scale metabolic model of an organism or community that the file does not name: 6 reactions and 1 gene.

reaction | equation | compartment | EC | gene rule | PMID
ATP:NAD+ 2'-phosphotransferase | ATP + NAD -> H+ + ADP + NADP | cytosol | 2.7.1.23 | NODE_1_1420783_1419917 | -
NAD kinase (GTP) | NAD + GTP -> H+ + NADP + GDP | cytosol | 2.7.1.23 | NODE_1_1420783_1419917 | -
NAD kinase (dATP) | NAD + dATP -> H+ + NADP + dADP | cytosol | 2.7.1.23 | NODE_1_1420783_1419917 | -
NAD kinase (dGTP) | NAD + dGTP -> H+ + NADP + dGDP | cytosol | 2.7.1.23 | NODE_1_1420783_1419917 | -
NAD kinase (dCTP) | NAD + dCTP -> H+ + NADP + dCDP | cytosol | 2.7.1.23 | NODE_1_1420783_1419917 | -
NAD kinase (dTTP) | NAD + TTP -> H+ + NADP + dTDP | cytosol | 2.7.1.23 | NODE_1_1420783_1419917 | -

Subsystem: NAD phosphorylation and transhydrogenation